# Cardiolipin Biosynthesis CL(18:0/20:3(11Z,14Z,17Z)/22:5(4Z,7Z,10Z,13Z,16Z)/16:1(9Z)) (SMP0332307)

Organism: Mus musculus
Category: Metabolite Pathway / Metabolic

## Description
Cardiolipin (CL) is an important component of the inner mitochondrial membrane where it constitutes about 20% of the total lipid composition. It is essential for the optimal function of numerous enzymes that are involved in mitochondrial energy metabolism (Wikipedia). Cardiolipin biosynthesis occurs mainly in the mitochondria, but there also exists an alternative synthesis route for CDP-diacylglycerol that takes place in the endoplasmic reticulum. This second route may supplement this pathway. All membrane-localized enzymes are coloured dark green in the image. First, dihydroxyacetone phosphate (or glycerone phosphate) from glycolysis is used by the cytosolic enzyme glycerol-3-phosphate dehydrogenase [NAD(+)] to synthesize sn-glycerol 3-phosphate. Second, the mitochondrial outer membrane enzyme glycerol-3-phosphate acyltransferase esterifies an acyl-group to the sn-1 position of sn-glycerol 3-phosphate to form 1-acyl-sn-glycerol 3-phosphate (lysophosphatidic acid or LPA). Third, the enzyme 1-acyl-sn-glycerol-3-phosphate acyltransferase converts LPA into phosphatidic acid (PA or 1,2-diacyl-sn-glycerol 3-phosphate) by esterifying an acyl-group to the sn-2 position of the glycerol backbone. PA is then transferred to the inner mitochondrial membrane to continue cardiolipin synthesis. Fourth, magnesium-dependent phosphatidate cytidylyltransferase catalyzes the conversion of PA into CDP-diacylglycerol. Fifth, CDP-diacylglycerol--glycerol-3-phosphate 3-phosphatidyltransferase synthesizes phosphatidylglycerophosphate (PGP). Sixth, phosphatidylglycerophosphatase and protein-tyrosine phosphatase dephosphorylates PGP to form phosphatidylglycerol (PG). Last, cardiolipin synthase catalyzes the synthesis of cardiolipin by transferring a phosphatidyl group from a second CDP-diacylglycerol to PG. It requires a divalent metal cation cofactor.

## Reactions among these elements
1. Dihydroxyacetone phosphate + NADH => Glycerol 3-phosphate + NAD; enzyme: Glycerol-3-phosphate dehydrogenase [NAD(+)], cytoplasmic (Gpd1)

## Proteins
Glycerol-3-phosphate dehydrogenase [NAD(+)], cytoplasmic (Gpd1, P13707); Glycerol-3-phosphate dehydrogenase [NAD(+)], cytoplasmic (Gpd1, Q5DTS5); 1-Acyl-sn-glycerol-3-phosphate acyltransferase epsilon (Agpat5, Q9D1E8); 1-acyl-sn-glycerol-3-phosphate acyltransferase epsilon (Agpat5, Q8CGN6); Phosphatidate cytidylyltransferase 2 (Cds2, Q99L43); Phosphatidate cytidylyltransferase 2 (Cds2, Q6NSU1); CDP-diacylglycerol--glycerol-3-phosphate 3-phosphatidyltransferase, mitochondrial (Pgs1, Q8BHF7); CDP-diacylglycerol--glycerol-3-phosphate 3-phosphatidyltransferase, mitochondrial (Pgs1, Q8R4R7); Phosphatidylglycerophosphatase and protein-tyrosine phosphatase 1 (Ptpmt1, Q66GT5); Phosphatidylglycerophosphatase and protein-tyrosine phosphatase 1 (Ptpmt1, Q9D622); Glycerol-3-phosphate acyltransferase; Cardiolipin synthase

## Genes in the diagram
Gpam, Crls1

## Metabolites
CDP-DG(22:5(4Z,7Z,10Z,13Z,16Z)/16:1(9Z)); Coenzyme A; Cytidine monophosphate; Cytidine triphosphate; Dihydroxyacetone phosphate; Eicosatrienoyl-CoA; Glycerol 3-phosphate; Heptadecanoyl-CoA; Hydrogen Ion; LysoPA(18:0/0:0); NAD; NADH; PG(16:0/16:0); Phosphate; Pyrophosphate; Water

## References
PMID 3027100, PMID 3755721, PMID 3015943, PMID 1721057, PMID 16682971, PMID 16141072